Path2Models BMID000000141740: Primary bile acid biosynthesis
Organism: Catenulispora acidiphila (strain DSM 44928 / NRRL B-24433 / NBRC 102108 / JCM 14897)
3 reactions and 2 genes.
The model assigns no subsystems; reactions are grouped by the KEGG pathway of their KEGG reaction, so a group may be only a fragment of its pathway. Arrows are two-way because the pipeline did not curate directions.

reaction | equation | compartment | EC | gene rule | PMID
MNXR18350_i: 3alpha,7alpha-dihydroxy-5beta-cholestanoyl-CoA 25-epimerase | (25R)-3alpha,7alpha-dihydroxy-5beta-cholestan-26-oyl-CoA(4-) <=> (25S)-3α,7α-dihydroxy-5β-cholestanoyl-CoA | intracellular | 5.1.99.4 | Caci_5437 | -
MNXR60899_i: 3alpha,7alpha,12alpha-trihydroxy-5beta-cholestan-26-oyl-CoA 25-epimerase | (25R)-3alpha,7alpha,12alpha-trihydroxy-5beta-cholestan-26-oyl-CoA(4-) <=> (25S)-3α,7α,12α-trihydroxy-5β-cholestanoyl-CoA | intracellular | 5.1.99.4 | Caci_5437 | -
MNXR5842_i: 3alpha,7alpha,24-trihydroxy-5beta-cholestanoyl-CoA hydro-lyase [3alpha,7alpha-dihydroxy-5beta-cholest-24-enoyl-CoA-forming] | H2O + (24E)-3α,7α-dihydroxy-5β-cholest-24-enoyl-CoA <=> (24R,25R)-3α,7α,24-trihydroxy-5β-cholestanoyl CoA | intracellular | 4.2.1.107 | MetaCyc_GI6Z_5934_MONOMER | -

Genes: Caci_5437, MetaCyc_GI6Z_5934_MONOMER